Achromobacter xylosoxidans GCA_014529725.1 (cristalzucsd/Achromobacter_xylosoxidans), a genome-scale metabolic model of Achromobacter xylosoxidans: subsystems with one or two reactions
The model file names no subsystems; reactions are grouped by the subsystem or pathway that their identifiers have in BiGG, VMH, KEGG or MetaCyc, so a group may be only a fragment of its pathway.

Butanoate metabolism
- H2O + CO2 <=> H+ + Bicarbonate in the cytoplasm. HCO3 equilibration reaction (EC 4.2.1.1), encoded by G_MBC9902880__46__1 [MBC9902880.1] or G_MBC9907669__46__1 [MBC9907669.1].

Nucleotides and nucleic acids
- O2 + 2 H2O + Urate => Hydrogen peroxide + CO2 + Allantoin in the cytoplasm. Uricase (EC 1.7.3.3), encoded by G_MBC9905300__46__1 [MBC9905300.1].

ROS Detoxification
- 2 H+ + 2 Superoxide anion => O2 + Hydrogen peroxide in the cytoplasm. Superoxide dismutase (EC 1.15.1.1), encoded by G_MBC9903334__46__1 [MBC9903334.1] or G_MBC9903164__46__1 [MBC9903164.1].
- 2 Hydrogen peroxide => O2 + 2 H2O in the cytoplasm. Catalase (EC 1.11.1.21, 1.11.1.6), encoded by G_MBC9906056__46__1 [MBC9906056.1] or G_MBC9906056__46__1 [MBC9906056.1].

Other Amino Acid Metabolism
- Nicotinamide adenine dinucleotide + Choline => H+ + Betaine aldehyde + Nicotinamide adenine dinucleotide - reduced in the cytoplasm. Choline dehydrogenase (EC 1.1.1.1), encoded by G_MBC9907009__46__1 [MBC9907009.1] or G_MBC9902621__46__1 [MBC9902621.1] or G_MBC9906301__46__1 [MBC9906301.1] or G_MBC9906099__46__1 [MBC9906099.1].

Alternate Carbon
- S-Adenosyl-L-methionine + Trans-Aconitate => S-Adenosyl-L-homocysteine + E-3-carboxy-2-pentenedioate 6-methyl ester in the cytoplasm. Trans-aconitate methyltransferase (EC 2.1.1.144), encoded by G_MBC9906621__46__1 [MBC9906621.1].
- Trans-Aconitate <=> Cis-Aconitate in the cytoplasm. Aconitate isomerase (spontaneous) (EC 5.3.3.7), spontaneous (no gene).

Biomass and maintenance functions
- ATP + H2O => H+ + ADP + Phosphate in the cytoplasm. ATP maintenance requirement (EC 3.6.1.5, 3.6.3.34, 3.6.3.20, 3.6.3.53, 3.6.3.8, 3.6.3.32, 3.6.4.12, 3.6.3.48, 3.6.3.40, 3.6.3.9, 3.6.3.23, 3.6.3.22, 3.6.3.54, 3.6.3.1, 3.6.1.8, 3.6.3.29, 3.6.3.17, 3.6.3.50, 3.6.3.39, 3.6.3.19, 3.6.3.4, 3.6.3.35, 3.6.3.16, 3.6.4.4, 3.6.3.37, 3.6.4.8, 3.6.3.31, 3.6.3.6, 3.6.4.5, 3.6.3.52, 3.6.3.2, 3.6.3.14, 3.6.3.51, 3.6.3.25, 3.6.3.38, 3.6.3.33, 3.6.3.43, 3.6.4.10, 3.6.4.13, 3.6.3.3, 3.6.3.10, 3.6.3.24, 3.6.3.44, 3.6.3.15, 3.6.3.5, 3.6.1.3, 3.6.1.15, 3.6.4.2, 3.6.4.3, 3.6.3.42, 3.6.3.11, 3.6.3.28, 3.6.3.30, 3.6.4.1, 3.6.4.11, 3.6.3.47, 3.6.4.6, 3.6.3.36, 3.6.3.21, 3.6.3.12, 3.6.3.18, 3.6.3.26, 3.6.3.27, 3.6.3.7, 3.6.4.9, 3.6.4.7, 3.6.3.46, 3.6.3.41, 3.6.3.49), no gene assigned.
- ATP + H2O => H+ + ADP + Phosphate in the cytoplasm. Nucleoside-triphosphatase (ATP) (EC 3.6.1.5, 3.6.3.34, 3.6.3.20, 3.6.3.53, 3.6.3.8, 3.6.3.32, 3.6.4.12, 3.6.3.48, 3.6.3.40, 3.6.3.9, 3.6.3.23, 3.6.3.22, 3.6.3.54, 3.6.3.1, 3.6.1.8, 3.6.3.29, 3.6.3.17, 3.6.3.50, 3.6.3.39, 3.6.3.19, 3.6.3.4, 3.6.3.35, 3.6.3.16, 3.6.4.4, 3.6.3.37, 3.6.4.8, 3.6.3.31, 3.6.3.6, 3.6.4.5, 3.6.3.52, 3.6.3.2, 3.6.3.14, 3.6.3.51, 3.6.3.25, 3.6.3.38, 3.6.3.33, 3.6.3.43, 3.6.4.10, 3.6.4.13, 3.6.3.3, 3.6.3.10, 3.6.3.24, 3.6.3.44, 3.6.3.15, 3.6.3.5, 3.6.1.3, 3.6.1.15, 3.6.4.2, 3.6.4.3, 3.6.3.42, 3.6.3.11, 3.6.3.28, 3.6.3.30, 3.6.4.1, 3.6.4.11, 3.6.3.47, 3.6.4.6, 3.6.3.36, 3.6.3.21, 3.6.3.12, 3.6.3.18, 3.6.3.26, 3.6.3.27, 3.6.3.7, 3.6.4.9, 3.6.4.7, 3.6.3.46, 3.6.3.41, 3.6.3.49), encoded by G_MBC9907809__46__1 [MBC9907809.1] or G_MBC9903555__46__1 [MBC9903555.1].

Selenoamino acid metabolism
- ATP + H2O + Selenide => Phosphate + AMP + Selenophosphate in the cytoplasm. Selenophosphate synthase (EC 2.7.9.3), encoded by G_MBC9905747__46__1 [MBC9905747.1].

Cofactor and Prosthetic Group Metabolism
- Hydrogen peroxide + Reduced thioredoxin => Oxidized thioredoxin + 2 H2O in the cytoplasm. Hydrogen peroxide reductase (thioredoxin) (EC 1.11.1.15, 1.11.1.16), encoded by (G_MBC9903932__46__1 [MBC9903932.1] and G_MBC9903931__46__1 [MBC9903931.1]) or G_MBC9905454__46__1 [MBC9905454.1] or G_MBC9908415__46__1 [MBC9908415.1] or G_MBC9904251__46__1 [MBC9904251.1] or G_MBC9903361__46__1 [MBC9903361.1] or G_MBC9904265__46__1 [MBC9904265.1].

Iron uptake and metabolism
- 2 Flavodoxin semi oxidized + Nicotinamide adenine dinucleotide phosphate - reduced => 2 Flavodoxin reduced + H+ + Nicotinamide adenine dinucleotide phosphate in the cytoplasm. Flavodoxin reductase (NADPH), encoded by G_MBC9903888__46__1 [MBC9903888.1].

Benzoate degradation
- 3-Oxoadipyl-CoA + Coenzyme A => Acetyl-CoA + Succinyl-CoA in the cytoplasm. 3-oxoadipyl-CoA thiolase (EC 2.3.1.16, 2.3.1.174), encoded by G_MBC9907600__46__1 [MBC9907600.1] or G_MBC9907304__46__1 [MBC9907304.1] or G_MBC9903466__46__1 [MBC9903466.1] or G_MBC9908055__46__1 [MBC9908055.1] or G_MBC9907901__46__1 [MBC9907901.1] or G_MBC9904534__46__1 [MBC9904534.1] or G_MBC9903337__46__1 [MBC9903337.1].

Glutathione metabolism
- 2 Reduced glutathione + Hydrogen peroxide => 2 H2O + Oxidized glutathione in the cytoplasm. Glutathione peridoxase (EC 1.11.1.9), encoded by G_MBC9908415__46__1 [MBC9908415.1].

Terpenoid backbone biosynthesis
- Hydroxymethylglutaryl CoA => Acetyl-CoA + Acetoacetate in the cytoplasm. Hydroxymethylglutaryl-CoA lyase (EC 4.1.3.4), encoded by G_MBC9905157__46__1 [MBC9905157.1].

Glycine, serine and threonine metabolism
- Nicotinamide adenine dinucleotide + H2O + Betaine aldehyde => 2 H+ + Glycine betaine + Nicotinamide adenine dinucleotide - reduced in the cytoplasm. Betaine-aldehyde dehydrogenase (EC 1.2.1.8), encoded by G_MBC9907715__46__1 [MBC9907715.1].

Alternate Carbon and Nitrogen source, Amines and Polyamines Metabolism
- Nicotinamide adenine dinucleotide phosphate + H2O + Betaine aldehyde => 2 H+ + Glycine betaine + Nicotinamide adenine dinucleotide phosphate - reduced in the cytoplasm. Betaine-aldehyde dehydrogenase (EC 1.2.1.8), encoded by G_MBC9907715__46__1 [MBC9907715.1].

Sulfite metabolism
- Hydrogen cyanide + Thiosulfate => Thiocyanate + H+ + Sulfite in the cytoplasm. Cyanide sulfurtransferase (EC 2.8.1.1), encoded by G_MBC9907434__46__1 [MBC9907434.1].